Transport in Sinorhizobium meliloti 1021 (part 2 of 2)
Subsystem of Sinorhizobium_meliloti_1021_SEED_model (Unsaif/metabolic_modelling_advancements), a genome-scale metabolic model of Sinorhizobium meliloti 1021. It holds 227 reactions and 437 genes.
The model file names no subsystems; reactions are grouped by the subsystem or pathway that their identifiers have in BiGG, VMH, KEGG or MetaCyc, so a group may be only a fragment of its pathway.

reaction | equation | compartment | EC | gene rule | PMID
Putrescine-ABC transport | Putrescine [extracellular_0] + ATP [cytosol_0] + H2O [cytosol_0] => H+ [cytosol_0] + Putrescine [cytosol_0] + Phosphate [cytosol_0] + ADP [cytosol_0] | several | 3.6.3.31 | (smc00771 or smc04393) and (smb20380 or sma0953 or sma0391 or sma0526 or smc01631 or smb20363 or smb20281 or smc01653 or sma1754) and (smb20382 or smc00772) and (smb21275 or smc01634 or smc01655 or sma1751 or smb20282) and (smc01633 or sma0952 or sma1753 or smb20283 or smc01654 or smb21274) and (smc01652 or sma1755 or smc01632 or smb21273 or smb20284) and (smc00773 or smb20381) | -
Dipeptide transport via ABC system (ala-thr) | ATP [cytosol_0] + H2O [cytosol_0] + ala-L-Thr-L [extracellular_0] => H+ [cytosol_0] + Phosphate [cytosol_0] + ala-L-Thr-L [cytosol_0] + ADP [cytosol_0] | several | 3.A.1.5.- | (sma1379 or smb21037 or smc04037 or smc02025 or smc01525 or smb20476 or smc00786 or smb20108 or sma0302 or sma1438) or (sma0108 or smc02423 or smc04288 or sma1371 or sma1647 or sma2081 or smb21644) or (sma2075 or smb21196) or (sma1646 or sma2079 or smb20479 or sma0110 or smc01529 or sma1370) or (smc02830 or smb21198) | -
D-Methionine-ABC transport | ATP [cytosol_0] + H2O [cytosol_0] + D-Methionine [extracellular_0] => H+ [cytosol_0] + Phosphate [cytosol_0] + ADP [cytosol_0] + D-Methionine [cytosol_0] | several | 7.4.2.j | smc03157 and smc03158 and smc03159 | -
Dipeptide transport via ABC system (gly-pro-L) | ATP [cytosol_0] + gly-pro-L [extracellular_0] + H2O [cytosol_0] => H+ [cytosol_0] + gly-pro-L [cytosol_0] + Phosphate [cytosol_0] + ADP [cytosol_0] | several | 3.A.1.5.- | (sma1379 or smb21037 or smc04037 or smc02025 or smc01525 or smb20476 or smc00786 or smb20108 or sma0302 or sma1438) or (sma0108 or smc02423 or smc04288 or sma1371 or sma1647 or sma2081 or smb21644) or (sma2075 or smb21196) or (sma1646 or sma2079 or smb20479 or sma0110 or smc01529 or sma1370) or (smc02830 or smb21198) | -
allantoin transport in via proton symport | Allantoin [extracellular_0] + H+ [extracellular_0] <=> Allantoin [cytosol_0] + H+ [cytosol_0] | several | - | smc00922 | -
L-Glutamate-ABC transport | ATP [cytosol_0] + H2O [cytosol_0] + L-Glutamate [extracellular_0] => H+ [cytosol_0] + Phosphate [cytosol_0] + L-Glutamate [cytosol_0] + ADP [cytosol_0] | several | 3.6.3.21 | smc02121 and smc02119 and smc02118 and smc02120 | -
Fe3+-ABC transport | fe3 [extracellular_0] + ATP [cytosol_0] + H2O [cytosol_0] => fe3 [cytosol_0] + H+ [cytosol_0] + Phosphate [cytosol_0] + ADP [cytosol_0] | several | 3.6.3.30, 7.2.2.e | smc00784 and smc00775 and unknown gene | -
H2Ot5 | H2O [cytosol_0] => H2O [extracellular_0] | several | - | - | -
CO2 transport via diffusion | CO2 [extracellular_0] <=> CO2 [cytosol_0] | several | - | - | -
O2 transport via diffusion | O2 [extracellular_0] <=> O2 [cytosol_0] | several | - | - | -
transport of 4-hydroxybenzyl alcohol [extraorganism-cytosol](passive) | 4-Hydroxy-benzylalcohol [cytosol_0] => 4-Hydroxy-benzylalcohol [extracellular_0] | several | - | - | -
5mta transport irreversible, extracellular | 5-Methylthioadenosine [cytosol_0] => 5-Methylthioadenosine [extracellular_0] | several | - | unknown gene | -
Adonitol ABC transport | Ribitol [extracellular_0] + ATP [cytosol_0] + H2O [cytosol_0] => Ribitol [cytosol_0] + H+ [cytosol_0] + Phosphate [cytosol_0] + ADP [cytosol_0] | several | - | smc01624 and smc01625 and smc01626 and smc01627 and smc01628 | -
L-arabitol ABC transport | L-Lyxitol [extracellular_0] + ATP [cytosol_0] + H2O [cytosol_0] => L-Lyxitol [cytosol_0] + H+ [cytosol_0] + Phosphate [cytosol_0] + ADP [cytosol_0] | several | - | smc01624 and smc01625 and smc01626 and smc01627 and smc01628 | -
Homocitrate ABC transport | Homocitrate [extracellular_0] + ATP [cytosol_0] + H2O [cytosol_0] => Homocitrate [cytosol_0] + H+ [cytosol_0] + Phosphate [cytosol_0] + ADP [cytosol_0] | several | - | unknown gene | -
N2 gas transport by diffusion | N2 [extracellular_0] <=> N2 [cytosol_0] | several | - | - | -
cob(I)alamine transport by diffusion | Cbl [extracellular_0] <=> Cbl [cytosol_0] | several | - | - | -
H2 diffusion out | H2 [cytosol_0] => H2 [extracellular_0] | several | - | - | -
L-Ectoine ABC transport | Ectoine [extracellular_0] + ATP [cytosol_0] + H2O [cytosol_0] => Ectoine [cytosol_0] + H+ [cytosol_0] + Phosphate [cytosol_0] + ADP [cytosol_0] | several | - | smb20427 and smb20428 and smb20429 and smb20430 | -
Hydroxyectoine ABC transport | 5-Hydroxyectoine [extracellular_0] + ATP [cytosol_0] + H2O [cytosol_0] => 5-Hydroxyectoine [cytosol_0] + H+ [cytosol_0] + Phosphate [cytosol_0] + ADP [cytosol_0] | several | - | smb20427 and smb20428 and smb20429 and smb20430 | -
L-rhamnose ABC transport | L-Rhamnose [extracellular_0] + ATP [cytosol_0] + H2O [cytosol_0] => L-Rhamnose [cytosol_0] + H+ [cytosol_0] + Phosphate [cytosol_0] + ADP [cytosol_0] | several | - | smc02324 and smc02325 and smc03000 and smc03001 and smc03003 | -
Malonate transport via proton symport | 2 H+ [extracellular_0] + Malonate [extracellular_0] <=> 2 H+ [cytosol_0] + Malonate [cytosol_0] | several | - | sma0151 and sma0155 and sma0157 | -
choline transport via ABC system (periplasm) | Choline [extracellular_0] + ATP [cytosol_0] + H2O [cytosol_0] => Choline [cytosol_0] + H+ [cytosol_0] + Phosphate [cytosol_0] + ADP [cytosol_0] | several | - | smc02737 and smc02738 and smc02739 | -
2-aminoethylphosphonate ABC transport | Ciliatine [extracellular_0] + ATP [cytosol_0] + H2O [cytosol_0] => Ciliatine [cytosol_0] + H+ [cytosol_0] + Phosphate [cytosol_0] + ADP [cytosol_0] | several | - | (smb21177 and smb21176 and smb21175 and smb21174) or unknown gene | -
proline betaine transport in via ABC system | Stachydrine [extracellular_0] + ATP [cytosol_0] + H2O [cytosol_0] => Stachydrine [cytosol_0] + H+ [cytosol_0] + Phosphate [cytosol_0] + ADP [cytosol_0] | several | - | (smc00672 and smc00671 and smc00670) or (smc01642 and smc01643 and smc01644 and smc01645) | -
proline betaine transport with Na+ symport | Stachydrine [extracellular_0] + 2 Na+ [extracellular_0] <=> Stachydrine [cytosol_0] + 2 Na+ [cytosol_0] | several | - | smb20333 | -
Protocatechuate ABC transport | Protocatechuate [extracellular_0] + ATP [cytosol_0] + H2O [cytosol_0] => Protocatechuate [cytosol_0] + H+ [cytosol_0] + Phosphate [cytosol_0] + ADP [cytosol_0] | several | - | smb20568 and smb20787 and smb20786 and smb20785 and smb20784 | -
D-galactosamine ABC transport | D-Chondrosamine [extracellular_0] + ATP [cytosol_0] + H2O [cytosol_0] => D-Chondrosamine [cytosol_0] + H+ [cytosol_0] + Phosphate [cytosol_0] + ADP [cytosol_0] | several | - | (smb21135 and smb21136 and smb21137 and smb21138) or (smb21216 and smb21219 and smb21220 and smb21221) | -
D-alanine:sodium symport | D-Alanine [extracellular_0] + Na+ [extracellular_0] => D-Alanine [cytosol_0] + Na+ [cytosol_0] | several | - | smc04263 | -
Agmatine ABC transport | Agmatine [extracellular_0] + ATP [cytosol_0] + H2O [cytosol_0] => Agmatine [cytosol_0] + H+ [cytosol_0] + Phosphate [cytosol_0] + ADP [cytosol_0] | several | - | smc01652 and smc01653 and smc01654 and smc01655 | -
Homoserine ABC transport | L-Homoserine [extracellular_0] + ATP [cytosol_0] + H2O [cytosol_0] => L-Homoserine [cytosol_0] + H+ [cytosol_0] + Phosphate [cytosol_0] + ADP [cytosol_0] | several | - | smc02219 and unknown genes | -
L-citrulline ABC transport | Citrulline [extracellular_0] + ATP [cytosol_0] + H2O [cytosol_0] => Citrulline [cytosol_0] + H+ [cytosol_0] + Phosphate [cytosol_0] + ADP [cytosol_0] | several | - | smb21095 and smb21096 and smb21097 and unknown gene | -
L-tyrosine ABC transport | L-Tyrosine [extracellular_0] + ATP [cytosol_0] + H2O [cytosol_0] => L-Tyrosine [cytosol_0] + H+ [cytosol_0] + Phosphate [cytosol_0] + ADP [cytosol_0] | several | - | smc02118 and smc02119 and smc02120 and smc02121 | -
L-phenylalanine ABC transport | L-Phenylalanine [extracellular_0] + ATP [cytosol_0] + H2O [cytosol_0] => L-Phenylalanine [cytosol_0] + H+ [cytosol_0] + Phosphate [cytosol_0] + ADP [cytosol_0] | several | - | smc02118 and smc02119 and smc02120 and smc02121 | -
L-threonine ABC transport | L-Threonine [extracellular_0] + ATP [cytosol_0] + H2O [cytosol_0] => L-Threonine [cytosol_0] + H+ [cytosol_0] + Phosphate [cytosol_0] + ADP [cytosol_0] | several | - | smc02118 and smc02119 and smc02120 and smc02121 | -
L-cysteine ABC transport | L-Cysteine [extracellular_0] + ATP [cytosol_0] + H2O [cytosol_0] => L-Cysteine [cytosol_0] + H+ [cytosol_0] + Phosphate [cytosol_0] + ADP [cytosol_0] | several | - | smc02118 and smc02119 and smc02120 and smc02121 | -
L-serine ABC transport | L-Serine [extracellular_0] + ATP [cytosol_0] + H2O [cytosol_0] => L-Serine [cytosol_0] + H+ [cytosol_0] + Phosphate [cytosol_0] + ADP [cytosol_0] | several | 3.6.3.21 | smc02118 and smc02119 and smc02120 and smc02121 | -
L-glutamine ABC transport | L-Glutamine [extracellular_0] + ATP [cytosol_0] + H2O [cytosol_0] => L-Glutamine [cytosol_0] + H+ [cytosol_0] + Phosphate [cytosol_0] + ADP [cytosol_0] | several | 3.6.3.21, 7.4.2.1 | smc02118 and smc02119 and smc02120 and smc02121 | -
L-alanine ABC transport | L-Alanine [extracellular_0] + ATP [cytosol_0] + H2O [cytosol_0] => L-Alanine [cytosol_0] + H+ [cytosol_0] + Phosphate [cytosol_0] + ADP [cytosol_0] | several | 3.6.3.22 | smc02118 and smc02119 and smc02120 and smc02121 | -
Pyruvate ABC transport | Pyruvate [extracellular_0] + ATP [cytosol_0] + H2O [cytosol_0] => Pyruvate [cytosol_0] + H+ [cytosol_0] + Phosphate [cytosol_0] + ADP [cytosol_0] | several | - | (smb21351 and smb21352 and smb21353) or (smc02772 and smc02773 and smc02774) | -
D-mannose transport via PEP:Pyr PTS (periplasm) | Phosphoenolpyruvate [cytosol_0] + D-Mannose [extracellular_0] <=> Pyruvate [cytosol_0] + D-mannose-6-phosphate [cytosol_0] | several | 2.7.1.69 | smc02753 | -
trans-4-hydroxy-L-proline ABC transport | trans-4-Hydroxy-L-proline [extracellular_0] + ATP [cytosol_0] + H2O [cytosol_0] => trans-4-Hydroxy-L-proline [cytosol_0] + H+ [cytosol_0] + Phosphate [cytosol_0] + ADP [cytosol_0] | several | - | smb20263 and smb20264 and smb20265 and smb20266 | -
cis-4-hydroxy-D-proline ABC transport | cis-4-Hydroxy-D-proline [extracellular_0] + ATP [cytosol_0] + H2O [cytosol_0] => cis-4-Hydroxy-D-proline [cytosol_0] + H+ [cytosol_0] + Phosphate [cytosol_0] + ADP [cytosol_0] | several | - | smb20263 and smb20264 and smb20265 and smb20266 | -
D-fructose ABC transport | D-Fructose [extracellular_0] + ATP [cytosol_0] + H2O [cytosol_0] => D-Fructose [cytosol_0] + H+ [cytosol_0] + Phosphate [cytosol_0] + ADP [cytosol_0] | several | - | smc02171 and smc02170 and smc02169 | -
Glycerol ABC transport | Glycerol [extracellular_0] + ATP [cytosol_0] + H2O [cytosol_0] => Glycerol [cytosol_0] + H+ [cytosol_0] + Phosphate [cytosol_0] + ADP [cytosol_0] | several | - | smc02514 and smc02515 and smc02516 and smc02517 and smc02518 and smc02519 | -
L-malate transport via proton symport (2 H) (periplasm) | 2 H+ [extracellular_0] + L-Malate [extracellular_0] <=> 2 H+ [cytosol_0] + L-Malate [cytosol_0] | several | - | smb20611 | -
D-malate transport via proton symport (2 H) (periplasm) | 2 H+ [extracellular_0] + D-Malate [extracellular_0] <=> 2 H+ [cytosol_0] + D-Malate [cytosol_0] | several | - | smb20611 | -
D-mannitol ABC transport | D-Mannitol [extracellular_0] + ATP [cytosol_0] + H2O [cytosol_0] => D-Mannitol [cytosol_0] + H+ [cytosol_0] + Phosphate [cytosol_0] + ADP [cytosol_0] | several | - | smc02514 and smc02515 and smc02516 and smc02517 and smc02518 and smc02519 | -
D-sorbitol ABC transport | Sorbitol [extracellular_0] + ATP [cytosol_0] + H2O [cytosol_0] => Sorbitol [cytosol_0] + H+ [cytosol_0] + Phosphate [cytosol_0] + ADP [cytosol_0] | several | - | smc01624 and smc01625 and smc01626 and smc01627 and smc01628 | -
L-fucose ABC transport | L-Fucose [extracellular_0] + ATP [cytosol_0] + H2O [cytosol_0] => L-Fucose [cytosol_0] + H+ [cytosol_0] + Phosphate [cytosol_0] + ADP [cytosol_0] | several | - | (smc02774 and smc02773 and smc02772) or (smb21103 and smb21104 and smb21105 and smb21106) or (smb20442 and smb20443 and smb20444) or (sma0197 and sma0198 and sma0199 and sma0203) | -
D-trehalose ABC transport | TRHL [extracellular_0] + ATP [cytosol_0] + H2O [cytosol_0] => TRHL [cytosol_0] + H+ [cytosol_0] + Phosphate [cytosol_0] + ADP [cytosol_0] | several | 3.6.3.18 | (smb20325 and smb20326 and smb20327 and smb20328) or (smc03061 and smc03062 and smc03063 and smc03065) | -
Palatinose ABC transport | Palatinose [extracellular_0] + ATP [cytosol_0] + H2O [cytosol_0] => Palatinose [cytosol_0] + H+ [cytosol_0] + Phosphate [cytosol_0] + ADP [cytosol_0] | several | - | smb20325 and smb20326 and smb20327 and smb20328 | -
Maltotriose ABC transport | Amylotriose [extracellular_0] + ATP [cytosol_0] + H2O [cytosol_0] => Amylotriose [cytosol_0] + H+ [cytosol_0] + Phosphate [cytosol_0] + ADP [cytosol_0] | several | 3.6.3.18 | smb20325 and smb20326 and smb20327 and smb20328 | -
D-melibiose ABC transport | Melibiose [extracellular_0] + ATP [cytosol_0] + H2O [cytosol_0] => Melibiose [cytosol_0] + H+ [cytosol_0] + Phosphate [cytosol_0] + ADP [cytosol_0] | several | - | smb21644 and smb21645 and smb21646 and smb21647 | -
Sucrose ABC transport | Sucrose [extracellular_0] + ATP [cytosol_0] + H2O [cytosol_0] => Sucrose [cytosol_0] + H+ [cytosol_0] + Phosphate [cytosol_0] + ADP [cytosol_0] | several | - | (smb20325 and smb20326 and smb20327 and smb20328) or (smc03061 and smc03062 and smc03063 and smc03065) | -
L-leucine ABC transport | L-Leucine [extracellular_0] + ATP [cytosol_0] + H2O [cytosol_0] => L-Leucine [cytosol_0] + H+ [cytosol_0] + Phosphate [cytosol_0] + ADP [cytosol_0] | several | 3.6.3.22 | smc02829 and smc02830 and smc02831 and smc02832 | -
D-galactose ABC transport | Galactose [extracellular_0] + ATP [cytosol_0] + H2O [cytosol_0] => Galactose [cytosol_0] + H+ [cytosol_0] + Phosphate [cytosol_0] + ADP [cytosol_0] | several | - | (smb20893 and smb20894 and smb20895) or unknown gene | -
M-inositol ABC transport | L-Inositol [extracellular_0] + ATP [cytosol_0] + H2O [cytosol_0] => L-Inositol [cytosol_0] + H+ [cytosol_0] + Phosphate [cytosol_0] + ADP [cytosol_0] | several | - | smb20712 and smb20713 and smb20714 | -
L-asparagine ABC transport | L-Asparagine [extracellular_0] + ATP [cytosol_0] + H2O [cytosol_0] => L-Asparagine [cytosol_0] + H+ [cytosol_0] + Phosphate [cytosol_0] + ADP [cytosol_0] | several | 3.6.3.21 | sma0104 and sma0105 and sma0106 and sma0108 and sma0110 | -
D-cellobiose ABC transport | CELB [extracellular_0] + ATP [cytosol_0] + H2O [cytosol_0] => CELB [cytosol_0] + H+ [cytosol_0] + Phosphate [cytosol_0] + ADP [cytosol_0] | several | - | smc04256 and smc04257 and smc04258 and smc04259 | -
D-arabinose ABC transport | D-Arabinose [extracellular_0] + ATP [cytosol_0] + H2O [cytosol_0] => D-Arabinose [cytosol_0] + H+ [cytosol_0] + Phosphate [cytosol_0] + ADP [cytosol_0] | several | - | sma0197 and sma0198 and sma0199 and sma0203 | -
L-arabinose ABC transport | L-Arabinose [extracellular_0] + ATP [cytosol_0] + H2O [cytosol_0] => L-Arabinose [cytosol_0] + H+ [cytosol_0] + Phosphate [cytosol_0] + ADP [cytosol_0] | several | - | smb20893 and smb20894 and smb20895 | -
Uridine ABC transport | Uridine [extracellular_0] + ATP [cytosol_0] + H2O [cytosol_0] => Uridine [cytosol_0] + H+ [cytosol_0] + Phosphate [cytosol_0] + ADP [cytosol_0] | several | - | smc01823 and smc01825 and smc01826 and smc01827 | -
D-glucosamine ABC transport | GLUM [extracellular_0] + ATP [cytosol_0] + H2O [cytosol_0] => GLUM [cytosol_0] + H+ [cytosol_0] + Phosphate [cytosol_0] + ADP [cytosol_0] | several | - | (smb21135 and smb21136 and smb21137 and smb21138) or (smb21216 and smb21219 and smb21220 and smb21221) or unknown gene | -
D-raffinose ABC transport | Melitose [extracellular_0] + ATP [cytosol_0] + H2O [cytosol_0] => Melitose [cytosol_0] + H+ [cytosol_0] + Phosphate [cytosol_0] + ADP [cytosol_0] | several | - | smb21644 and smb21645 and smb21646 and smb21647 | -
I-erythritol ABC transport | Phycite [extracellular_0] + ATP [cytosol_0] + H2O [cytosol_0] => Phycite [cytosol_0] + H+ [cytosol_0] + Phosphate [cytosol_0] + ADP [cytosol_0] | several | - | smc01624 and smc01625 and smc01626 and smc01627 and smc01628 | -
D-tagatose ABC transport | D-Tagatose [extracellular_0] + ATP [cytosol_0] + H2O [cytosol_0] => D-Tagatose [cytosol_0] + H+ [cytosol_0] + Phosphate [cytosol_0] + ADP [cytosol_0] | several | - | (sma2305 and sma2307 and sma2309 and sma2311) or (smb21421 and smb21422 and smb21423) or (smb21375 and smb21376 and smb21377) | -
Trigonelline ABC transport | Gynesine [extracellular_0] + ATP [cytosol_0] + H2O [cytosol_0] => Gynesine [cytosol_0] + H+ [cytosol_0] + Phosphate [cytosol_0] + ADP [cytosol_0] | several | - | sma0799 and sma0800 and sma0802 and sma0803 | -
Salicin ABC transport | Salicin [extracellular_0] + ATP [cytosol_0] + H2O [cytosol_0] => Salicin [cytosol_0] + H+ [cytosol_0] + Phosphate [cytosol_0] + ADP [cytosol_0] | several | - | smc04256 and smc04257 and smc04258 and smc04259 | -
Dulcitol ABC transport | Dulcose [extracellular_0] + ATP [cytosol_0] + H2O [cytosol_0] => Dulcose [cytosol_0] + H+ [cytosol_0] + Phosphate [cytosol_0] + ADP [cytosol_0] | several | - | (smc01496 and smc01497 and smc01498 and smc01499) or (smb21375 and smb21376 and smb21377) | -
alpha-D-lactose ABC transport | LACT [extracellular_0] + ATP [cytosol_0] + H2O [cytosol_0] => LACT [cytosol_0] + H+ [cytosol_0] + Phosphate [cytosol_0] + ADP [cytosol_0] | several | - | smb21652 and smb21653 and smb21654 and smb20002 | -
Lactulose ABC transport | Lactulose [extracellular_0] + ATP [cytosol_0] + H2O [cytosol_0] => Lactulose [cytosol_0] + H+ [cytosol_0] + Phosphate [cytosol_0] + ADP [cytosol_0] | several | - | (smb20929 and smb20930 and smb20931) or (smb21652 and smb21653 and smb21654 and smb20002) | -
Methyl beta-D-galactopyranoside ABC transport | Methyl beta-D-galactoside [extracellular_0] + ATP [cytosol_0] + H2O [cytosol_0] => Methyl beta-D-galactoside [cytosol_0] + H+ [cytosol_0] + Phosphate [cytosol_0] + ADP [cytosol_0] | several | - | (smb20929 and smb20930 and smb20931) or (smb21652 and smb21653 and smb21654 and smb20002) | -
Gentiobiose ABC transport | Gentiobiose [extracellular_0] + ATP [cytosol_0] + H2O [cytosol_0] => Gentiobiose [cytosol_0] + H+ [cytosol_0] + Phosphate [cytosol_0] + ADP [cytosol_0] | several | - | smc04256 and smc04257 and smc04258 and smc04259 | -
Dextrin ABC transport | Dextrin [extracellular_0] + ATP [cytosol_0] + H2O [cytosol_0] => Dextrin [cytosol_0] + H+ [cytosol_0] + Phosphate [cytosol_0] + ADP [cytosol_0] | several | - | smc04393 and smc04394 and smc04395 and smc04396 | -
Psicose ABC transport | D-Psicose [extracellular_0] + ATP [cytosol_0] + H2O [cytosol_0] => D-Psicose [cytosol_0] + H+ [cytosol_0] + Phosphate [cytosol_0] + ADP [cytosol_0] | several | - | smb20484 and smb20485 and smb20486 and smb20487 | -
Laminarin transport via diffusion | Laminarin [extracellular_0] => Laminarin [cytosol_0] | several | - | - | -
b-Methyl-D-Glucoside transport via diffusion | b-Methyl-D-Glucoside [extracellular_0] => b-Methyl-D-Glucoside [cytosol_0] | several | - | - | -
Pectin transport via diffusion | Pectin [extracellular_0] => Pectin [cytosol_0] | several | - | - | -
D-arabitol transport via diffusion | D-Lyxitol [extracellular_0] => D-Lyxitol [cytosol_0] | several | - | - | -
Stachyose transport via diffusion | Stachyose [extracellular_0] => Stachyose [cytosol_0] | several | - | - | -
(R)-3-hydroxybutyric acid transport via diffusion | (R)-3-Hydroxybutanoate [extracellular_0] => (R)-3-Hydroxybutanoate [cytosol_0] | several | - | - | -
N-Acetyl-D-mannosamine transport via diffusion | N-Acetyl-D-mannosamine [extracellular_0] => N-Acetyl-D-mannosamine [cytosol_0] | several | - | - | -
Acetic Acid transport via diffusion | Acetate [extracellular_0] => Acetate [cytosol_0] | several | - | - | -
Formic Acid transport via diffusion | Formate [extracellular_0] => Formate [cytosol_0] | several | - | - | -
formate dehydrogenase (quinone-8: 2 protons) | 3 H+ [cytosol_0] + Ubiquinone-8 [cytosol_0] + Formate [cytosol_0] => 2 H+ [extracellular_0] + Ubiquinol-8 [cytosol_0] + CO2 [cytosol_0] | several | 1.2.2.1 | sma0002 and sma0005 and sma0007 and sma0009 | -
Acetoacetic Acid transport via diffusion | Acetoacetate [extracellular_0] => Acetoacetate [cytosol_0] | several | - | - | -
Glycogen transport via diffusion | Glycogen [extracellular_0] => Glycogen [cytosol_0] | several | - | - | -
L-Lactic Acid transport via diffusion | L-Lactate [extracellular_0] => L-Lactate [cytosol_0] | several | - | - | -
Adenosine transport via diffusion | Adenosine [extracellular_0] => Adenosine [cytosol_0] | several | - | - | -
gamma-Amino Butyric Acid transport via diffusion | GABA [extracellular_0] => GABA [cytosol_0] | several | - | - | -
N-Acetyl-D-Glucosamine transport via diffusion | N-Acetyl-D-glucosamine [extracellular_0] => N-Acetyl-D-glucosamine [cytosol_0] | several | - | - | -
2-Aminoethanol transport via diffusion | Aminoethanol [extracellular_0] => Aminoethanol [cytosol_0] | several | - | - | -
Xanthosine transport via diffusion | Xanthosine [extracellular_0] => Xanthosine [cytosol_0] | several | - | - | -
Thymine transport via diffusion | Thymine [extracellular_0] => Thymine [cytosol_0] | several | - | - | -
L-Pyroglutamic Acid transport via diffusion | 5-Oxoproline [extracellular_0] => 5-Oxoproline [cytosol_0] | several | - | - | -
Formamide transport via diffusion | Formamide [extracellular_0] => Formamide [cytosol_0] | several | - | - | -
Cytidine transport via diffusion | Cytidine [extracellular_0] => Cytidine [cytosol_0] | several | - | - | -
Guanosine transport via diffusion | Guanosine [extracellular_0] => Guanosine [cytosol_0] | several | - | - | -
Adenine transport via diffusion | Adenine [extracellular_0] => Adenine [cytosol_0] | several | - | - | -
D-glutamic acid transport via diffusion | D-Glutamate [extracellular_0] => D-Glutamate [cytosol_0] | several | - | - | -
Methylamine transport via diffusion | Methanamine [extracellular_0] => Methanamine [cytosol_0] | several | - | - | -
Guanine transport via diffusion | Guanine [extracellular_0] => Guanine [cytosol_0] | several | - | - | -
Biuret transport via diffusion | Biuret [extracellular_0] => Biuret [cytosol_0] | several | - | - | -
Tyramine transport via diffusion | Tyramine [extracellular_0] => Tyramine [cytosol_0] | several | - | - | -
Thymidine transport via diffusion | Thymidine [extracellular_0] => Thymidine [cytosol_0] | several | - | - | -
Inosine transport via diffusion | Inosine [extracellular_0] => Inosine [cytosol_0] | several | - | - | -
Urate transport via diffusion | Urate [extracellular_0] => Urate [cytosol_0] | several | - | - | -
Histamine transport via diffusion | Histamine [extracellular_0] => Histamine [cytosol_0] | several | - | - | -
D-aspartic acid transport via diffusion | D-Aspartate [extracellular_0] => D-Aspartate [cytosol_0] | several | - | - | -
5-Aminovaleric acid transport via diffusion | 5-Aminopentanoate [extracellular_0] => 5-Aminopentanoate [cytosol_0] | several | - | - | -
D-lysine transport via diffusion | D-Lysine [extracellular_0] => D-Lysine [cytosol_0] | several | - | - | -
Ethylamine transport via diffusion | Ethylamine [extracellular_0] => Ethylamine [cytosol_0] | several | - | - | -
N-Acetyl-D-Galactosamine transport via diffusion | N-Acetyl-D-chondrosamine [extracellular_0] => N-Acetyl-D-chondrosamine [cytosol_0] | several | - | - | -
6-Aminocaproic acid transport via diffusion | Epsilcapramine [extracellular_0] => Epsilcapramine [cytosol_0] | several | - | - | -
Mannosamine transport via diffusion | D-Mannosamine [extracellular_0] => D-Mannosamine [cytosol_0] | several | - | - | -
Phenylethylamine transport via diffusion | Phenethylamine [extracellular_0] => Phenethylamine [cytosol_0] | several | - | - | -
Acetamide transport via diffusion | Acetamide [extracellular_0] => Acetamide [cytosol_0] | several | - | - | -
Methane transport via diffusion | Methane [extracellular_0] <=> Methane [cytosol_0] | several | - | - | -
ZN2t4 | H+ [extracellular_0] + K+ [extracellular_0] + Zn2+ [cytosol_0] <=> H+ [cytosol_0] + K+ [cytosol_0] + Zn2+ [extracellular_0] | several | - | smc04167 | -
Zinc-ABC transport | ATP [cytosol_0] + H2O [cytosol_0] + Zn2+ [extracellular_0] => H+ [cytosol_0] + Phosphate [cytosol_0] + ADP [cytosol_0] + Zn2+ [cytosol_0] | several | 3.A.1.15.-, 7.2.2.s | smc04244 and smc04245 and smc04243 | -
LYSt3r | H+ [extracellular_0] + L-Lysine [cytosol_0] <=> H+ [cytosol_0] + L-Lysine [extracellular_0] | several | - | smc01425 | -
L-lysine ABC transport | L-Lysine [extracellular_0] + ATP [cytosol_0] + H2O [cytosol_0] => L-Lysine [cytosol_0] + H+ [cytosol_0] + Phosphate [cytosol_0] + ADP [cytosol_0] | several | 3.6.3.21 | sma0104 and sma0105 and sma0106 and sma0108 and sma0110 | -
Manganese-ABC transport | ATP [cytosol_0] + H2O [cytosol_0] + Mn2+ [extracellular_0] => H+ [cytosol_0] + Phosphate [cytosol_0] + ADP [cytosol_0] + Mn2+ [cytosol_0] | several | 3.6.3.35, 3.A.1.15.-, 7.2.2.c | smc02508 and smc02507 and smc02509 and smc02506 | -
manganese (Mn+2) transport out via proton antiport (periplasm) | H+ [extracellular_0] + Mn2+ [cytosol_0] <=> H+ [cytosol_0] + Mn2+ [extracellular_0] | several | - | smc02724 | -
manganese transport in via proton symport | H+ [extracellular_0] + Mn2+ [extracellular_0] => H+ [cytosol_0] + Mn2+ [cytosol_0] | several | 2.A.55.-.- | sma1115 | -
D-Ribose ABC transport | D-Ribose [extracellular_0] + ATP [cytosol_0] + H2O [cytosol_0] => H+ [cytosol_0] + D-Ribose [cytosol_0] + Phosphate [cytosol_0] + ADP [cytosol_0] | several | 3.6.3.17 | (smb20316 or smb21345 or smb20349) and (sma1421 or smb20017 or smb20507 or sma1998 or smb20855 or smb21344 or smb20718 or sma0270 or smb20351 or smb20503 or smb20673) and (smb20486 or smb20719 or smc02452 or smb20352 or sma0198 or smc02031 or sma1424 or smc03814 or sma0271 or smb20318 or smb20125 or sma1996 or smb20903 or smb20315 or smb20672 or smb20854 or smc02019 or smb20621 or smb20929 or smb21342) | -
D-ribose transport out via ABC system | D-Ribose [cytosol_0] + ATP [cytosol_0] + H2O [cytosol_0] => H+ [cytosol_0] + D-Ribose [extracellular_0] + Phosphate [cytosol_0] + ADP [cytosol_0] | several | 3.A.1.2.- | (smb20316 or smb21345 or smb20349) and (sma1421 or smb20017 or smb20507 or sma1998 or smb20855 or smb21344 or smb20718 or sma0270 or smb20351 or smb20503 or smb20673) and (smb20486 or smb20719 or smc02452 or smb20352 or sma0198 or smc02031 or sma1424 or smc03814 or sma0271 or smb20318 or smb20125 or sma1996 or smb20903 or smb20315 or smb20672 or smb20854 or smc02019 or smb20621 or smb20929 or smb21342) | -
arginine/ornithine antiporter | Ornithine [cytosol_0] + L-Arginine [extracellular_0] <=> Ornithine [extracellular_0] + L-Arginine [cytosol_0] | several | - | sma1667 or sma1668 | -
L-ornithine ABC transport | Ornithine [extracellular_0] + ATP [cytosol_0] + H2O [cytosol_0] => Ornithine [cytosol_0] + H+ [cytosol_0] + Phosphate [cytosol_0] + ADP [cytosol_0] | several | 3.6.3.21 | smc02118 and smc02119 and smc02120 and smc02121 | -
Copper transport via ABC system | Cu2+ [extracellular_0] + ATP [cytosol_0] + H2O [cytosol_0] => Cu2+ [cytosol_0] + H+ [cytosol_0] + Phosphate [cytosol_0] + ADP [cytosol_0] | several | - | sma0621 or sma0771 or sma1163 | -
Copper export via ATPase | Cu2+ [cytosol_0] + ATP [cytosol_0] + H2O [cytosol_0] => Cu2+ [extracellular_0] + H+ [cytosol_0] + Phosphate [cytosol_0] + ADP [cytosol_0] | several | 3.6.3.-, 3.6.3.4, 3.A.3.-.- | sma0621 or sma0771 or sma1163 | -
cobalt transport in/out via permease (no H+) | Co2+ [cytosol_0] <=> Co2+ [extracellular_0] | several | - | smc00874 or smc00399 | -
Cobalt ABC transport | Co2+ [extracellular_0] + ATP [cytosol_0] + H2O [cytosol_0] => Co2+ [cytosol_0] + H+ [cytosol_0] + Phosphate [cytosol_0] + ADP [cytosol_0] | several | - | smb20056 and smb20057 and smb20058 | -